AGORA2 Escherichia coli STEC S1191: Sulfur metabolism
Organism: Escherichia coli STEC S1191
8 reactions and 10 genes.

- Menaquinol 8 + Phosphoadenosine phosphosulfate -> 2 H+ + Menaquinone 8 + adenosine 3,5-bismonophosphate(4-) + Sulfite in the cytosol. Adenosine phosphosulfate reductase (Menaquinol) (EC 1.8.4.8), encoded by 754090.3.3607_12.peg.
- 5 H+ + 3 NADPH + Sulfite -> 3 H2O + Hydrogen sulfide + 3 NADP+ in the cytosol. sulfite reductase (NADPH2) (EC 1.8.1.2), encoded by 754090.3.3608_14.peg or 754090.3.3609_15.peg.
- hydrogen cyanide + thiosulfate(2-) <-> H+ + Sulfite + thiocyanate in the cytosol. Thiosulfate Sulfurtransferase (EC 2.8.1.1), encoded by BC61_RS03480.
- ATP + GTP + H2O + sulfate -> 5-adenylyl sulfate(2-) + GDP + phosphate + Diphosphate in the cytosol. Sulfate adenyltransferase (EC 2.7.7.4), encoded by BC61_RS06940 and BC61_RS06945.
- 2-Oxoglutarate + O2 + Taurine -> Aminoacetaldehyde + CO2 + H+ + Sulfite + Succinate in the cytosol. Taurine dioxygenase (EC 1.14.11.17), encoded by BC61_RS20190.
- Reduced FMN + O2 + Taurine -> Aminoacetaldehyde + FMN + H2O + H+ + Sulfite in the cytosol. FMN-dependent monooxygenase taurine, encoded by BC61_RS16825.
- H2O + Phosphoadenosine phosphosulfate + Reduced thioredoxin -> AMP + 2 H+ + phosphate + Sulfite + Oxidized thioredoxin in the cytosol. AMP,sulfite:thioredoxin-disulfide oxidoreductase(adenosine-5-phosphosulfate-forming) (EC 1.8.4.10), encoded by BC61_RS06880 and unknown gene.
- H+ + NADPH + Oxidized thioredoxin <-> NADP+ + Reduced thioredoxin in the cytosol. Thioredoxin reductase (EC 1.8.1.9), encoded by BC61_RS17060.

Genes: 754090.3.3607_12.peg, BC61_RS06880, BC61_RS06940, BC61_RS06945, 754090.3.3608_14.peg, 754090.3.3609_15.peg, BC61_RS20190, BC61_RS16825, BC61_RS03480, BC61_RS17060